Nucleotide Salvage Pathway in an organism or community that the file does not name
Subsystem of YT_bin_6_pep (JianfengLiu1/Biohydrogen_GEMs_iMeta), a genome-scale metabolic model of an organism or community that the file does not name. It holds 60 reactions and 27 genes.
The model file names no subsystems; reactions are grouped by the subsystem or pathway that their identifiers have in BiGG, VMH, KEGG or MetaCyc, so a group may be only a fragment of its pathway.

reaction | equation | compartment | EC | gene rule | PMID
Adenylate kinase | AMP + ATP <-> 2 ADP | cytosol | 2.7.4.3 | YT_bin_6_GM000903 | -
Adentylate kinase (GTP) | AMP + GTP <-> ADP + GDP | cytosol | 2.7.4.10, 2.7.4.4 | YT_bin_6_GM000903 | -
Adenosine kinase | Adenosine + ATP -> ADP + AMP + H+ | cytosol | 2.7.1.20, 2.7.1.74 | YT_bin_6_GM000903 | -
ADPribose diphosphatase | ADPribose + H2O -> AMP + 2 H+ + Alpha-D-Ribose 5-phosphate | cytosol | 3.6.1.13 | YT_bin_6_GM001385 | -
ATP amine hydrolysis (spontaneous) | ATP + H2O + H+ -> ITP + Ammonium | cytosol | 3.5.4.17, 3.5.4.18 | none (spontaneous) | -
Adentylate kinase (ITP) | AMP + ITP <-> ADP + IDP | cytosol | - | YT_bin_6_GM000903 | -
Nucleoside triphosphate pyrophosphorylase (itp) | H2O + ITP -> H+ + IMP + Diphosphate | cytosol | 3.6.1.-, 3.6.1.8, 3.6.1.9 | YT_bin_6_GM000468 | -
Cytosine deaminase | Cytosine + H2O + H+ -> Ammonium + Uracil | cytosol | 3.5.4.1 | YT_bin_6_GM001221 | -
Deoxyuridine phosphorylase | Deoxyuridine + Phosphate <-> 2-Deoxy-D-ribose 1-phosphate + Uracil | cytosol | 2.4.2.1, 2.4.2.2, 2.4.2.3, 2.4.2.4 | YT_bin_6_GM001155 or YT_bin_6_GM001270 | -
Purine-nucleoside phosphorylase (Deoxyadenosine) | Deoxyadenosine + Phosphate <-> 2-Deoxy-D-ribose 1-phosphate + Adenine | cytosol | 2.4.2.1 | YT_bin_6_GM001270 | -
Purine-nucleoside phosphorylase (Deoxyguanosine) | Deoxyguanosine + Phosphate <-> 2-Deoxy-D-ribose 1-phosphate + Guanine | cytosol | 2.4.2.1, 2.4.2.4 | YT_bin_6_GM001270 | -
Purine-nucleoside phosphorylase (Deoxyinosine) | Deoxyinosine + Phosphate <-> 2-Deoxy-D-ribose 1-phosphate + Hypoxanthine | cytosol | 2.4.2.1, 2.4.2.4 | YT_bin_6_GM001270 | -
Thymidine phosphorylase | Phosphate + Thymidine <-> 2-Deoxy-D-ribose 1-phosphate + Thymine | cytosol | 2.4.2.2, 2.4.2.4 | YT_bin_6_GM001155 | -
Hypoxanthine phosphoribosyltransferase (Hypoxanthine) | Hypoxanthine + 5-Phospho-alpha-D-ribose 1-diphosphate -> IMP + Diphosphate | cytosol | 2.4.2.8 | YT_bin_6_GM000314 or YT_bin_6_GM000638 | -
Purine-nucleoside phosphorylase (Inosine) | Inosine + Phosphate <-> Hypoxanthine + Alpha-D-Ribose 1-phosphate | cytosol | 2.4.2.1, 2.4.2.15 | YT_bin_6_GM001270 | -
Purine-nucleoside phosphorylase (Adenosine) | Adenosine + Phosphate <-> Adenine + Alpha-D-Ribose 1-phosphate | cytosol | 2.4.2.1 | YT_bin_6_GM001270 | -
Purine-nucleoside phosphorylase (Guanosine) | Guanosine + Phosphate <-> Guanine + Alpha-D-Ribose 1-phosphate | cytosol | 2.4.2.1, 2.4.2.15 | YT_bin_6_GM001270 | -
Guanine phosphoribosyltransferase | Guanine + 5-Phospho-alpha-D-ribose 1-diphosphate -> GMP + Diphosphate | cytosol | 2.4.2.22, 2.4.2.7, 2.4.2.8 | YT_bin_6_GM000314 or YT_bin_6_GM000638 | -
Guanylate kinase (GMP:ATP) | ATP + GMP <-> ADP + GDP | cytosol | 2.7.4.8 | YT_bin_6_GM000303 | -
Purine-nucleoside phosphorylase (Xanthosine) | Phosphate + Xanthosine <-> Alpha-D-Ribose 1-phosphate + Xanthine | cytosol | 2.4.2.-, 2.4.2.1 | YT_bin_6_GM001270 | -
Pyrimidine-nucleoside phosphorylase (uracil) | Phosphate + Uridine <-> Alpha-D-Ribose 1-phosphate + Uracil | cytosol | 2.4.2.2, 2.4.2.3 | YT_bin_6_GM001155 | -
Uracil phosphoribosyltransferase | 5-Phospho-alpha-D-ribose 1-diphosphate + Uracil -> Diphosphate + UMP | cytosol | 2.4.2.9 | YT_bin_6_GM001024 or YT_bin_6_GM001292 | -
UMP kinase | ATP + UMP <-> ADP + UDP | cytosol | 2.7.4.14, 2.7.4.22, 2.7.4.4 | YT_bin_6_GM000482 or YT_bin_6_GM000595 | -
Xanthine phosphoribosyltransferase | 5-Phospho-alpha-D-ribose 1-diphosphate + Xanthine -> Diphosphate + Xanthosine 5'-phosphate | cytosol | 2.4.2.22, 2.4.2.8 | YT_bin_6_GM000092 or YT_bin_6_GM000314 | -
5'-nucleotidase (XMP) | H2O + Xanthosine 5'-phosphate -> Phosphate + Xanthosine | cytosol | 3.1.3.5 | - | -
Cytidine kinase (GTP) | Cytidine + GTP -> CMP + GDP + H+ | cytosol | 2.7.1.213, 2.7.1.48 | YT_bin_6_GM000940 | -
Cytidylate kinase (CMP) | ATP + CMP <-> ADP + CDP | cytosol | 2.7.4.14, 2.7.4.25 | YT_bin_6_GM000482 | -
Pyruvate kinase(4) | CDP + H+ + Phosphoenolpyruvate -> CTP + Pyruvate | cytosol | 2.7.1.40 | - | -
Ribonucleoside triphosphate reductase  CTP | CTP + Reduced thioredoxin -> DCTP + H2O + Oxidized thioredoxin | cytosol | 1.17.4.2 | - | -
Cytidylate kinase (dCMP) | ATP + DCMP <-> ADP + DCDP | cytosol | 2.7.4.13, 2.7.4.14, 2.7.4.25 | YT_bin_6_GM000482 | -
Deoxyadenylate kinase | ATP + DAMP <-> ADP + DADP | cytosol | 2.7.4.11, 2.7.4.13, 2.7.4.3 | YT_bin_6_GM000903 | -
DATP amine hydrolysis (spontaneous) | DATP + H2O + H+ -> DITP(4-) + Ammonium | cytosol | - | none (spontaneous) | -
Nucleoside triphosphate pyrophosphorylase (ditp) | DITP(4-) + H2O -> DIMP C10H12N4O7P + H+ + Diphosphate | cytosol | 3.6.1.-, 3.6.1.66 | YT_bin_6_GM000468 | -
5'-nucleotidase (dIMP) | DIMP C10H12N4O7P + H2O -> Deoxyinosine + Phosphate | cytosol | - | YT_bin_6_GM001315 | -
Deoxyguanylate kinase (dGMP:ATP) | ATP + DGMP <-> ADP + DGDP | cytosol | 2.7.4.12, 2.7.4.13, 2.7.4.8 | YT_bin_6_GM000303 | -
Diguanylate cyclase | 2 GTP -> Cyclic diguanosine monophosphate + 2 Diphosphate | cytosol | - | YT_bin_6_GM000590 or YT_bin_6_GM000618 or YT_bin_6_GM000709 or YT_bin_6_GM001062 | -
GTP amine hydrolysis (spontaneous) | GTP + H2O + H+ -> Ammonium + XTP | cytosol | - | none (spontaneous) | -
Nucleoside triphosphate pyrophosphorylase (xtp) | H2O + XTP -> H+ + Diphosphate + Xanthosine 5'-phosphate | cytosol | 3.6.1.-, 3.6.1.66 | YT_bin_6_GM000468 | -
Guanylate cyclase | GTP -> 3',5'-Cyclic GMP + Diphosphate | cytosol | 4.6.1.1, 4.6.1.2 | YT_bin_6_GM000618 or YT_bin_6_GM000709 or YT_bin_6_GM001062 | -
3',5'-cyclic-nucleotide phosphodiesterase | 3',5'-Cyclic GMP + H2O -> GMP + H+ | cytosol | 3.1.4.17, 3.1.4.35 | YT_bin_6_GM000618 or YT_bin_6_GM000644 or YT_bin_6_GM000709 | -
Linear diguanylate phosphodiesterase | 5-Phosphoguanylyl(3->5)guanosine + H2O -> 2 GMP + H+ | cytosol | - | - | -
5'-nucleotidase (dUMP) | DUMP + H2O -> Deoxyuridine + Phosphate | cytosol | 3.1.3.5, 3.1.3.89 | YT_bin_6_GM001315 | -
5'-nucleotidase (dCMP) | DCMP + H2O -> Deoxycytidine + Phosphate | cytosol | 3.1.3.5, 3.1.3.89 | YT_bin_6_GM001315 | -
5'-nucleotidase (dAMP) | DAMP + H2O -> Deoxyadenosine + Phosphate | cytosol | 3.1.3.5, 3.1.3.89 | YT_bin_6_GM001315 | -
5'-nucleotidase (dGMP) | DGMP + H2O -> Deoxyguanosine + Phosphate | cytosol | 3.1.3.5, 3.1.3.89 | YT_bin_6_GM001315 | -
Nucleoside-triphosphatase (GTP) | GTP + H2O -> GDP + H+ + Phosphate | cytosol | 3.6.1.15, 3.6.1.5, 3.6.5.1, 3.6.5.2, 3.6.5.3, 3.6.5.4, 3.6.5.5, 3.6.5.6 | YT_bin_6_GM000768 or (YT_bin_6_GM000512 and YT_bin_6_GM000767 and YT_bin_6_GM000768) | -
Nucleoside triphosphate tripolyhydrolase | DGTP + H2O -> Deoxyguanosine + Inorganic triphosphate | cytosol | 3.1.5.1 | YT_bin_6_GM001316 | -
Pyruvate kinase(2) | H+ + Phosphoenolpyruvate + UDP -> Pyruvate + UTP | cytosol | 2.7.1.40 | - | -
Nucleoside triphosphate pyrophosphorylase (utp) | H2O + UTP -> H+ + Diphosphate + UMP | cytosol | 3.6.1.8, 3.6.1.9 | YT_bin_6_GM001050 | -
Ribonucleoside-diphosphate reductase (ADP) | ADP + Reduced thioredoxin -> DADP + H2O + Oxidized thioredoxin | cytosol | 1.17.4.1 | - | -
Ribonucleoside-diphosphate reductase (GDP) | GDP + Reduced thioredoxin -> DGDP + H2O + Oxidized thioredoxin | cytosol | 1.17.4.1 | - | -
Uridylate kinase (dUMP) | ATP + DUMP <-> ADP + DUDP | cytosol | 2.7.4.13, 2.7.4.4, 2.7.4.9 | YT_bin_6_GM000595 | -
Uridine kinase  ATPUridine | ATP + Uridine -> ADP + H+ + UMP | cytosol | 2.7.1.213, 2.7.1.48 | YT_bin_6_GM000940 | -
Uridine kinase (GTP:Uridine) | GTP + Uridine -> GDP + H+ + UMP | cytosol | 2.7.1.48 | YT_bin_6_GM000940 | -
Nicotinate-nucleotide adenylyltransferase | ATP + H+ + Nicotinate D-ribonucleotide -> Deamino-NAD+ + Diphosphate | cytosol | 2.7.7.1, 2.7.7.18 | - | -
Ribonucleoside-diphosphate reductase (UDP) | Reduced thioredoxin + UDP -> DUDP + H2O + Oxidized thioredoxin | cytosol | 1.17.4.1 | - | -
DTMP kinase | ATP + DTMP <-> ADP + DTDP | cytosol | 2.7.4.12, 2.7.4.13, 2.7.4.9 | YT_bin_6_GM000730 | -
RE2954 | DTDP + H+ + Phosphoenolpyruvate -> DTTP + Pyruvate | cytosol | - | - | -
Nucleoside triphosphate pyrophosphorylase (dttp) | DTTP + H2O -> DTMP + H+ + Diphosphate | cytosol | 3.6.1.19, 3.6.1.9 | YT_bin_6_GM001050 | -
5'-nucleotidase (dTMP) | DTMP + H2O -> Phosphate + Thymidine | cytosol | 3.1.3.35, 3.1.3.5, 3.1.3.89 | YT_bin_6_GM001315 | -

Genes: YT_bin_6_GM000903, YT_bin_6_GM001385, YT_bin_6_GM001221, YT_bin_6_GM000940, YT_bin_6_GM000482, YT_bin_6_GM000303, YT_bin_6_GM000590, YT_bin_6_GM000618, YT_bin_6_GM000709, YT_bin_6_GM001062, YT_bin_6_GM000730, YT_bin_6_GM001155, YT_bin_6_GM001270, YT_bin_6_GM000314, YT_bin_6_GM000638, YT_bin_6_GM001315, YT_bin_6_GM000768, YT_bin_6_GM000512, YT_bin_6_GM000767, YT_bin_6_GM000468, YT_bin_6_GM001050, YT_bin_6_GM001316, YT_bin_6_GM000644, YT_bin_6_GM000595, YT_bin_6_GM001024, YT_bin_6_GM001292, YT_bin_6_GM000092